S83_minglc_871_04-11-2021 (andreas-wagner-uzh/community-assembly-2022): Phenylalanine metabolism
Organism: an organism or community that the file does not name
10 reactions.
The model file names no subsystems; reactions are grouped by the subsystem or pathway that their identifiers have in BiGG, VMH, KEGG or MetaCyc, so a group may be only a fragment of its pathway.

- CoA + Hippurate -> Glycine + Benzoyl-CoA in the cytosol. Benzoyl-CoA:glycine N-benzoyltransferase, no gene assigned.
- NADH + O2 + H+ + Melilotate -> H2O + NAD + dhpppn in the cytosol. 3-(2-hydroxyphenyl)propanoate,NADH2:oxygen, no gene assigned.
- H2O + NAD + L-Phenylalanine <-> NADH + NH3 + H+ + phpyr in the cytosol. L-phenylalanine:NAD+ oxidoreductase (deaminating), no gene assigned.
- NAD + PLCT <-> NADH + H+ + phpyr in the cytosol. Phenyllactate:NAD+ oxidoreductase, no gene assigned.
- phpyr -> CO2 + pacald in the cytosol. Phenylpyruvate carboxy-lyase, no gene assigned.
- H2O + NADP + pacald <-> NADPH + H+ + pac in the cytosol. Aldehyde:NADP+ oxidoreductase, no gene assigned.
- H2O + ATP + L-Phenylalanine <-> PPi + AMP + D-Phenylalanine in the cytosol. L-Phenylalanine racemase (ATP-hydrolysing), no gene assigned.
- 2 H2O + NAD + cinnm -> NADH + Acetate + H+ + Benzoate in the cytosol. rxn01039, no gene assigned.
- O2 + L-Phenylalanine + Tetrahydrobiopterin -> H2O + L-Tyrosine + Dihydrobiopterin in the cytosol. L-Phenylalanine,tetrahydrobiopterin:oxygen oxidoreductase, no gene assigned.
- H2O + Feruloyl-CoA <-> 4-Hydroxy-3-methoxyphenyl-beta-hydroxypropionyl-CoA in the cytosol. trans-feruloyl-CoA hydro-lyase, no gene assigned.